carve_LBmedium_Btheta (inestm28/BioinformaticsDissertation2022): Carbohydrates and related molecules
Organism: an organism or community that the file does not name
5 reactions and 4 genes.
The model file names no subsystems; reactions are grouped by the subsystem or pathway that their identifiers have in BiGG, VMH, KEGG or MetaCyc, so a group may be only a fragment of its pathway.

1. Aldehyde dehydrogenase  aminoacetaldehyde  NAD (ALDD31_1)
   Aminoacetaldehyde C2H5NO + H2O + NAD+ → Glycine + 2 H+ + NADH  (cytosol)

2. Arabinose reductase (ARABRr), EC 1.1.1.2, 1.1.1.21
   L-Arabinose + H+ + NADPH ⇌ L Arabinitol + NADP+  (cytosol)
   Genes: WP_011107747.1

3. Alpha N arabinofuranosidase (LAAF)
   Alpha L Arabinan + 3 H2O → 3 L-Arabinose  (extracellular space)
   Genes: WP_008767360.1 or WP_011107210.1

4. Methyl cis aconitase (MCA)
   2-Methylcitrate ⇌ Methylisocitrate  (cytosol)

5. B phosphoglucomutase (PGMT_B), EC 5.4.2.6
   Beta D glucose 6 phosphate ⇌ Beta D Glucose 1 phosphate  (cytosol)
   Genes: WP_008761373.1

Genes: WP_011107747.1, WP_008767360.1, WP_011107210.1, WP_008761373.1